One carbon pool by folate in Limosilactobacillus fermentum
Subsystem of Lactobacillus fermentum strain HFB3 (Tjmoutinho/Lactobacillus), a genome-scale metabolic model of Limosilactobacillus fermentum. It holds 9 reactions and 9 genes.
The model file names no subsystems; reactions are grouped by the subsystem or pathway that their identifiers have in BiGG, VMH, KEGG or MetaCyc, so a group may be only a fragment of its pathway.

1. 5,10-methylenetetrahydrofolate:NADP+ oxidoreductase, EC 1.5.1.5
   NADP + 5-10-Methylenetetrahydrofolate <=> NADPH + 5-10-Methenyltetrahydrofolate  (cytosol)
   Genes: 1613__SBML_DOTSBML_DOT__peg.184 and 1613__SBML_DOTSBML_DOT__peg.184

2. 5,10-Methenyltetrahydrofolate 5-hydrolase(decyclizing), EC 3.5.4.9
   H2O + 5-10-Methenyltetrahydrofolate <=> H+ + 10-Formyltetrahydrofolate  (cytosol)
   Genes: (1613__SBML_DOTSBML_DOT__peg.1166 or 1613__SBML_DOTSBML_DOT__peg.1167 or 1613__SBML_DOTSBML_DOT__peg.1168) or (1613__SBML_DOTSBML_DOT__peg.184 and 1613__SBML_DOTSBML_DOT__peg.184)

3. Formate:tetrahydrofolate ligase (ADP-forming), EC 6.3.4.3
   ATP + Formate + Tetrahydrofolate <=> ADP + Phosphate + 10-Formyltetrahydrofolate  (cytosol)
   Genes: 1613__SBML_DOTSBML_DOT__peg.1166 or 1613__SBML_DOTSBML_DOT__peg.1167 or 1613__SBML_DOTSBML_DOT__peg.1168

4. rxn03005, EC 2.1.2.2
   2 H+ + Tetrahydrofolate + N-Formyl-GAR <=> H2O + 5-10-Methenyltetrahydrofolate + GAR  (cytosol)
   Genes: 1613__SBML_DOTSBML_DOT__peg.1151

5. S-Aminomethyldihydrolipoylprotein:(6S)-tetrahydrofolate aminomethyltransferase (ammonia-forming), EC 2.1.2.10
   H2O + 5-10-Methenyltetrahydrofolate <=> H+ + 5-Formyltetrahydrofolate  (cytosol)
   Genes: 1613__SBML_DOTSBML_DOT__peg.1151

6. 5-Formyltetrahydrofolate:L-glutamate N-formiminotransferase, EC 2.1.2.5
   L-Glutamate + 5-Formyltetrahydrofolate <=> H+ + Tetrahydrofolate + N-Formyl-L-glutamate  (cytosol)
   Genes: 1613__SBML_DOTSBML_DOT__peg.202 or 1613__SBML_DOTSBML_DOT__peg.203

7. 5,6,7,8-Tetrahydrofolate:NADP+ oxidoreductase, EC 1.5.1.3
   NADP + Tetrahydrofolate <=> NADPH + H+ + Dihydrofolate  (cytosol)
   Genes: 1613__SBML_DOTSBML_DOT__peg.713

8. Dihydrofolate:NADP+ oxidoreductase, EC 1.5.1.3
   NADP + Dihydrofolate <=> NADPH + H+ + Folate  (cytosol)
   Genes: 1613__SBML_DOTSBML_DOT__peg.713

9. 5-Formyltetrahydrofolate cyclo-ligase (ADP-forming), EC 6.3.3.2
   ATP + 5-Formyltetrahydrofolate => ADP + Phosphate + 5-10-Methenyltetrahydrofolate  (cytosol)
   Genes: 1613__SBML_DOTSBML_DOT__peg.163